One subsystem of EMBL GEMs Dietzia alimentaria BP 27 1, a genome-scale metabolic model of Dietzia alimentaria BP 27 1: 10 reactions and 12 genes.
The model file names no subsystems; reactions are grouped by the subsystem or pathway that their identifiers have in BiGG, VMH, KEGG or MetaCyc, so a group may be only a fragment of its pathway.

- Cys-Gly + H2O => L-Cysteine + Glycine in the cytosol. Alanyl aminopeptidase (cys-gly) (EC 3.4.13.18), encoded by WP_069390062.1.
- O-Acetyl-L-serine + Reduced thioredoxin + Thiosulfate <=> Acetate + L-Cysteine + H+ + Sulfite + Oxidized thioredoxin in the cytosol. Cysteine synthase  Thiosulfate (EC 2.5.1.47, 2.5.1.49, 4.2.99.8), encoded by WP_069390382.1.
- ATP + GTP + H2O + Sulfate => Adenosine 5'-phosphosulfate + GDP + Phosphate + Diphosphate in the cytosol. Sulfate adenyltransferase (EC 2.7.7.4), encoded by WP_067716691.1 or (WP_067716962.1 and WP_083249548.1).
- Adenosine 5'-phosphosulfate + ATP => ADP + H+ + 3'-Phosphoadenylyl sulfate in the cytosol. Adenylyl-sulfate kinase (EC 2.7.1.25), encoded by BFG51_RS12260 or (WP_067716962.1 and WP_083249548.1).
- 3'-Phosphoadenylyl sulfate + Reduced thioredoxin => 2 H+ + Adenosine 3',5'-bisphosphate + Sulfite + Oxidized thioredoxin in the cytosol. Phosphoadenylyl-sulfate reductase (thioredoxin) (EC 1.8.4.8), encoded by WP_067720180.1 or WP_069389102.1.
- H2O + Adenosine 3',5'-bisphosphate => AMP + Phosphate in the cytosol. 3',5'-bisphosphate nucleotidase (EC 3.1.3.7), encoded by WP_069388610.1.
- Acetyl-CoA + L-Serine <=> O-Acetyl-L-serine + CoA in the cytosol. Serine O-acetyltransferase (EC 2.3.1.30), encoded by WP_067714980.1 or WP_067716296.1 or WP_069389472.1.
- O-Acetyl-L-serine + Hydrogen sulfide => Acetate + L-Cysteine + H+ in the cytosol. Cysteine synthase (EC 2.5.1.65), encoded by WP_069390382.1.
- O-Acetyl-L-serine + Hydrogen sulfide => Acetate + L-Cysteine in the cytosol. Cysteine synthase (EC 2.5.1.47, 2.5.1.65), encoded by WP_069390382.1.
- O-Acetyl-L-serine + Thiosulfate => Acetate + S-Sulfo-L-cysteine in the cytosol. O-acetyl-L-serine sulfhydrylase (EC 2.5.1.47), encoded by WP_069390382.1.

Subsystem: Cysteine Metabolism